Path2Models BMID000000141119: Novobiocin biosynthesis
Organism: Geobacillus sp. (strain Y412MC52)
2 reactions and 4 genes.
The model assigns no subsystems; reactions are grouped by the KEGG pathway of their KEGG reaction, so a group may be only a fragment of its pathway. Arrows are two-way because the pipeline did not curate directions.

1. L-tyrosine:2-oxoglutarate aminotransferase (MNXR32524_i), EC 2.6.1.1, 2.6.1.5, 2.6.1.57, 2.6.1.9
   2-oxoglutarate + L-tyrosine zwitterion ⇌ 3-(4-hydroxyphenyl)pyruvate + L-glutamate  (intracellular)
   Genes: GYMC52_2154 or GYMC52_2180

2. Prephenate:NAD+ oxidoreductase(decarboxylating) (MNXR4402_i), EC 1.3.1.12, 1.3.1.43, 1.3.1.52
   prephenate + NAD(+) ⇌ NADH(2-) + CO(2) + 3-(4-hydroxyphenyl)pyruvate  (intracellular)
   Genes: GYMC52_2179 or MetaCyc_GH52_2274_MONOMER

Genes: GYMC52_2154, GYMC52_2180, GYMC52_2179, MetaCyc_GH52_2274_MONOMER